One subsystem of JB_bin_2_pep (JianfengLiu1/Biohydrogen_GEMs_iMeta), a genome-scale metabolic model of an organism or community that the file does not name: 12 reactions and 15 genes.
The model file names no subsystems; reactions are grouped by the subsystem or pathway that their identifiers have in BiGG, VMH, KEGG or MetaCyc, so a group may be only a fragment of its pathway.

- D-Glucose 6-phosphate + NADP+ ⇌ 6-phospho-D-glucono-1,5-lactone + H+ + NADPH in the cytosol. Glucose 6-phosphate dehydrogenase (EC 1.1.1.363, 1.1.1.49), no gene assigned.
- 6-phospho-D-glucono-1,5-lactone + H2O → 6-Phospho-D-gluconate + H+ in the cytosol. 6-phosphogluconolactonase (EC 3.1.1.31), encoded by JB_bin_2_GM000764.
- 6-Phospho-D-gluconate → 2-Dehydro-3-deoxy-D-gluconate 6-phosphate + H2O in the cytosol. 6-phosphogluconate dehydratase (EC 4.2.1.12), encoded by JB_bin_2_GM001136.
- 2-Dehydro-3-deoxy-D-gluconate 6-phosphate → Glyceraldehyde 3-phosphate + Pyruvate in the cytosol. 2-dehydro-3-deoxy-phosphogluconate aldolase (EC 4.1.2.14, 4.1.2.55), encoded by JB_bin_2_GM000911.
- Glyceraldehyde 3-phosphate + Sedoheptulose 7-phosphate ⇌ D-Erythrose 4-phosphate + D-Fructose 6-phosphate in the cytosol. Transaldolase (EC 2.2.1.2), encoded by JB_bin_2_GM000825.
- Sedoheptulose 1,7-bisphosphate ⇌ Dihydroxyacetone phosphate + D-Erythrose 4-phosphate in the cytosol. Sedoheptulose 1,7-bisphosphate D-glyceraldehyde-3-phosphate-lyase (EC 4.1.2.13), encoded by JB_bin_2_GM000212.
- D-Erythrose 4-phosphate + D-Xylulose 5-phosphate ⇌ D-Fructose 6-phosphate + Glyceraldehyde 3-phosphate in the cytosol. Transketolase (EC 2.2.1.1), encoded by JB_bin_2_GM000336 or JB_bin_2_GM001011 or JB_bin_2_GM001012 or JB_bin_2_GM001409 or JB_bin_2_GM001410 or (JB_bin_2_GM001011 and JB_bin_2_GM001012).
- Alpha-D-Ribose 5-phosphate + D-Xylulose 5-phosphate ⇌ Glyceraldehyde 3-phosphate + Sedoheptulose 7-phosphate in the cytosol. Transketolase (EC 2.2.1.1), encoded by JB_bin_2_GM000336 or JB_bin_2_GM001011 or JB_bin_2_GM001012 or JB_bin_2_GM001409 or JB_bin_2_GM001410 or (JB_bin_2_GM001011 and JB_bin_2_GM001012).
- ATP + Sedoheptulose 7-phosphate → ADP + H+ + Sedoheptulose 1,7-bisphosphate in the cytosol. Phosphofructokinase (s7p) (EC 2.7.1.11), encoded by JB_bin_2_GM000621.
- D-Glucose 6-phosphate ⇌ Beta D glucose 6 phosphate in the cytosol. Glucose 6 phosphate isomerase (EC 5.1.3.15, 5.3.1.9), encoded by JB_bin_2_GM000973.
- Alpha-D-Ribose 5-phosphate ⇌ D-Ribulose 5-phosphate in the cytosol. Ribose-5-phosphate isomerase (EC 5.3.1.6), encoded by JB_bin_2_GM000011 or JB_bin_2_GM000386.
- D-Ribulose 5-phosphate ⇌ D-Xylulose 5-phosphate in the cytosol. Ribulose 5-phosphate 3-epimerase (EC 5.1.3.1), encoded by JB_bin_2_GM001426.

Subsystem: Pentose phosphate pathway